One subsystem of AGORA2 Staphylococcus aureus M1076, a genome-scale metabolic model of Staphylococcus aureus M1076, version 2.01: 3 reactions and 1 gene.

1. Myo-Inositol 1-Phosphatase, EC 3.1.3.25
   H2O + 1D-myo-inositol 1-phosphate(2-) → myo-inositol + phosphate  (cytosol)
   Genes: U5I_RS07155

2. Myo-Inositol 3-Phosphatase, EC 3.1.3.25
   H2O + 1D-myo-inositol 3-phosphate(2-) → myo-inositol + phosphate  (cytosol)
   Genes: U5I_RS07155

3. Myo-Inositol 4-Phosphatase, EC 3.1.3.25
   H2O + 1D-myo-inositol 4-phosphate(2-) → myo-inositol + phosphate  (cytosol)
   Genes: U5I_RS07155

Subsystem: Inositol phosphate metabolism